Model Exported from COBRA Toolbox (hongzhonglu/yeast_GEM_multi_omics_analysis): Amino sugar and nucleotide sugar metabolism
Organism: Saccharomyces cerevisiae S288C
7 reactions and 8 genes.

reaction | equation | compartment | EC | gene rule | PMID
r_0272: chitin synthase | UDP-N-acetyl-alpha-D-glucosamine -> chitin + H+ + UDP | cytoplasm | - | CHS3 [YBR023C] or CHS2 [YBR038W] or CHS1 [YNL192W] | -
r_0890: phosphoglucosamine mutase | alpha-D-glucosamine 1-phosphate <-> alpha-D-glucosamine 6-phosphate | cytoplasm | - | PCM1 [YEL058W] | -
r_0465: glucosamine-6-phosphate deaminase | alpha-D-glucosamine 6-phosphate + H2O -> ammonium + D-fructose 6-phosphate | cytoplasm | - | - | -
r_0760: N-acetylglucosamine-6-phosphate synthase | acetyl-CoA + alpha-D-glucosamine 6-phosphate -> CoA + H+ + N-acetyl-D-glucosamine 6-phosphate | cytoplasm | - | GNA1 [YFL017C] | -
r_0882: phosphoacetylglucosamine mutase | N-acetyl-D-glucosamine 6-phosphate <-> N-acetyl-alpha-D-glucosamine 1-phosphate | cytoplasm | - | PCM1 [YEL058W] | -
r_4196: NADH:ferricytochrome-b5 oxidoreductase | NADH + 2 Ferricytochrome b5 <-> H+ + NAD + 2 Ferrocytochrome b5 | cytoplasm | - | CBR1 [YIL043C] or PGA3 [YML125C] | -
r_4197: NADH-cytochrome b5 reductase 1 (EC 1.6.2.2) (Microsomal cytochrome b reductase) (P35) | NADH + 2 Ferricytochrome b5 <-> H+ + NAD + 2 Ferrocytochrome b5 | cytoplasm | - | CBR1 [YIL043C] or MCR1 [YKL150W] or PGA3 [YML125C] | -

Genes: CHS3, CHS2, CHS1, GNA1, PCM1, CBR1, PGA3, MCR1